Glycine, serine, alanine, and threonine metabolism in Staphylococcus aureus M1229
Subsystem of AGORA2 Staphylococcus aureus M1229, a genome-scale metabolic model of Staphylococcus aureus M1229, version 2.01. It holds 22 reactions and 23 genes.

- L-aspartate + ATP => 4-Phospho-L-aspartate + ADP in the cytosol. aspartate kinase, irreversible, encoded by 1158478.3.422.peg or 1158478.3.487.peg.
- L-Aspartate 4-semialdehyde + NADP+ + phosphate <=> 4-Phospho-L-aspartate + H+ + NADPH in the cytosol. aspartate-semialdehyde dehydrogenase (EC 1.2.1.11), encoded by 1158478.3.488_2.peg.
- Choline + NAD+ => betaine aldehyde + H+ + NADH in the cytosol. choline dehydrogenase (EC 1.1.1.-, 1.1.1.1), encoded by U7A_RS12525.
- betaine aldehyde + H2O + NAD+ => glycine betaine + 2 H+ + NADH in the cytosol. betaine-aldehyde dehydrogenase (EC 1.2.1.8), encoded by U7A_RS12530.
- betaine aldehyde + H2O + NADP+ => glycine betaine + 2 H+ + NADPH in the cytosol. betaine-aldehyde dehydrogenase (EC 1.2.1.8), encoded by U7A_RS12530.
- H+ + 3-hydroxypyruvate + NADH <=> D-glycerate + NAD+ in the cytosol. glycerate dehydrogenase (EC 1.1.1.29), encoded by U7A_RS04100 or U7A_RS11015.
- H+ + 3-hydroxypyruvate + NADPH <=> D-glycerate + NADP+ in the cytosol. Glycerate dehydrogenase (NADP) (EC 1.1.1.79, 1.1.1.81), encoded by U7A_RS11015 or U7A_RS04100.
- L-homoserine + NAD+ <=> L-Aspartate 4-semialdehyde + H+ + NADH in the cytosol. homoserine dehydrogenase (NADH) (EC 1.1.1.3), encoded by 1158478.3.423.peg.
- L-homoserine + NADP+ <=> L-Aspartate 4-semialdehyde + H+ + NADPH in the cytosol. homoserine dehydrogenase (NADPH) (EC 1.1.1.3), encoded by 1158478.3.423.peg.
- ATP + L-homoserine => ADP + H+ + O-phosphonato-L-homoserine(2-) in the cytosol. homoserine kinase (EC 2.7.1.39), encoded by 1158478.3.425_6.peg.
- H2O + O-phosphonato-L-homoserine(2-) => phosphate + L-threonine in the cytosol. Threonine Synthase (EC 4.2.3.1), encoded by 1158478.3.424.peg.
- L-threonine => Acetaldehyde + Glycine in the cytosol. Threonine aldolase, encoded by 1158478.3.411.peg.
- Glycine + H+ + Lipoylprotein => S-Aminomethyldihydrolipoylprotein + CO2 in the cytosol. glycine-cleavage complex (EC 1.4.4.2), encoded by U7A_RS07075 or U7A_RS07080.
- S-Aminomethyldihydrolipoylprotein + 5,6,7,8-Tetrahydrofolate => Dihydrolipolprotein + 5,10-Methylenetetrahydrofolate + Ammonium in the cytosol. glycine cleavage complex (EC 2.1.2.10), encoded by U7A_RS07085 and U7A_RS16880.
- Dihydrolipolprotein + NAD+ => H+ + Lipoylprotein + NADH in the cytosol. glycine-cleavage complex (EC 1.8.1.4), encoded by (unknown gene and U7A_RS16880) or (U7A_RS07075 and U7A_RS07080 and U7A_RS16880).
- L-serine + 5,6,7,8-Tetrahydrofolate <=> Glycine + H2O + 5,10-Methylenetetrahydrofolate in the cytosol. Glycine Hydroxymethyltransferase, Reversible (EC 2.1.2.1), encoded by 1158478.3.1210.peg.
- Acetyl-CoA + Glycine => L-2-amino-3-oxobutanoic acid + CoA in the cytosol. glycine C-acetyltransferase irreversible, encoded by 1158478.3.2321_4.peg.
- NAD+ + L-threonine => L-2-amino-3-oxobutanoic acid + H+ + NADH in the cytosol. L-threonine dehydrogenase (EC 1.1.1.103), encoded by 1158478.3.2324.peg.
- L-threonine => 2-Oxobutanoate + Ammonium in the cytosol. L-Threonine Deaminase (EC 4.3.1.19), encoded by 1158478.3.1158_3.peg or 1158478.3.531_2.peg.
- 3-Phospho-D-glycerate + NAD+ <=> 3-phosphonatooxypyruvate(3-) + H+ + NADH in the cytosol. 3-Phospho-D-glycerateNAD+ 2-oxidoreductase (EC 1.1.1.95), encoded by U7A_RS07985.
- 3-phosphonatooxypyruvate(3-) + L-glutamate => 2-Oxoglutarate + O-Phospho-L-serine in the cytosol. Phosphoserine Transaminase (EC 2.6.1.52), encoded by 1158478.3.813_3.peg.
- H2O + O-Phospho-L-serine => phosphate + L-serine in the cytosol. Phosphoserine Phosphatase (L-Serine) (EC 3.1.3.3), encoded by 1158478.3.815_4.peg.

Genes: 1158478.3.488_2.peg, 1158478.3.422.peg, 1158478.3.487.peg, U7A_RS12530, U7A_RS12525, U7A_RS07075, U7A_RS07080, U7A_RS07085, U7A_RS16880, 1158478.3.1210.peg, 1158478.3.2321_4.peg, U7A_RS04100, U7A_RS11015, 1158478.3.423.peg, 1158478.3.425_6.peg, U7A_RS07985, 1158478.3.813_3.peg, 1158478.3.815_4.peg, 1158478.3.411.peg, 1158478.3.2324.peg, 1158478.3.1158_3.peg, 1158478.3.531_2.peg, 1158478.3.424.peg